One subsystem of 183670.0 (lanl/friendlyNets), a genome-scale metabolic model of Macromonas bipunctata: 8 reactions and 5 genes.
The model file names no subsystems; reactions are grouped by the subsystem or pathway that their identifiers have in BiGG, VMH, KEGG or MetaCyc, so a group may be only a fragment of its pathway.

reaction | equation | compartment | EC | gene rule | PMID
D-Fructose 1-phosphate D-glyceraldehyde-3-phosphate-lyase | D-fructose-1-phosphate ⇌ D-Glyceraldehyde + Glycerone-phosphate | cytosol | 4.1.2.13 | WP_101102362.1 | -
GDP-L-fucose:NADP+ 4-oxidoreductase (3,5-epimerizing) | GDP-L-fucose + NADP ⇌ NADPH + H+ + GDP-4-dehydro-D-rhamnose | cytosol | 1.1.1.271 | WP_101102348.1 | -
D-Mannose 6-phosphate 1,6-phosphomutase | D-mannose-6-phosphate ⇌ D-Mannose1-phosphate | cytosol | 5.4.2.8 | WP_101101832.1 | -
GTP:alpha-D-mannose-1-phosphate guanylyltransferase | D-Mannose1-phosphate + GTP → PPi + GDP-mannose | cytosol | 2.7.7.13 | WP_169928989.1 | -
GDP-mannose 4,6-hydro-lyase (GDP-4-dehydro-6-deoxy-D-mannose-forming) | GDP-mannose → GDP-4-dehydro-D-rhamnose + H2O | cytosol | 4.2.1.47 | WP_101102347.1 | -
GDP:D-mannose-1-phosphate guanylyltransferase | GDP + D-Mannose1-phosphate → Phosphate + GDP-mannose | cytosol | 2.7.7.22 | WP_169928989.1 | -
D-mannose-6-phosphate aldose-ketose-isomerase | D-mannose-6-phosphate → 6-O-phosphonato-beta-D-fructofuranose | cytosol | 5.3.1.8 | - | -
D-Mannitol-1-phosphate:NAD+ 5-oxidoreductase | NAD + D-mannitol-1-phosphate → NADH + H+ + 6-O-phosphonato-beta-D-fructofuranose | cytosol | 1.1.1.140 | - | -

Genes: WP_101102347.1, WP_169928989.1, WP_101102362.1, WP_101102348.1, WP_101101832.1

Subsystem: Fructose and mannose metabolism